One carbon pool by folate in an organism or community that the file does not name
Subsystem of SRR9274689.asm1 (Gibbons-Lab/2021_microbiome_course_data), a genome-scale metabolic model of an organism or community that the file does not name. It holds 3 reactions and 4 genes.
The model file names no subsystems; reactions are grouped by the subsystem or pathway that their identifiers have in BiGG, VMH, KEGG or MetaCyc, so a group may be only a fragment of its pathway.

- 7,8-Dihydrofolate + H+ + NADH → NAD+ + 5,6,7,8-Tetrahydrofolate in the cytosol. Dihydrofolate reductase (NAD+) (EC 1.5.1.3), encoded by k141_146_21.
- S Aminomethyldihydrolipoylprotein CH6NS2X + 5,6,7,8-Tetrahydrofolate → Dihydrolipolprotein H2S2X + 5,10-Methylenetetrahydrofolate + Ammonium in the cytosol. Glycine cleavage complex (EC 2.1.2.10), encoded by k141_117_3 or (k141_117_3 and k141_215_21).
- N1-(5-Phospho-D-ribosyl)glycinamide + H2O + 5,10-Methenyltetrahydrofolate → N2-Formyl-N1-(5-phospho-D-ribosyl)glycinamide + 2 H+ + 5,6,7,8-Tetrahydrofolate in the cytosol. FGFT_1, encoded by k141_159_27.

Genes: k141_146_21, k141_159_27, k141_117_3, k141_215_21